# Cardiolipin Biosynthesis CL(10:0/18:0/18:0/19:0) (SMP0600454)

Organism: Rattus norvegicus
Category: Metabolite Pathway / Metabolic
Propagated by homology from SMP0178593

## Description
Cardiolipin (CL) is an important component of the inner mitochondrial membrane where it constitutes about 20% of the total lipid composition. It is essential for the optimal function of numerous enzymes that are involved in mitochondrial energy metabolism (Wikipedia). Cardiolipin biosynthesis occurs mainly in the mitochondria, but there also exists an alternative synthesis route for CDP-diacylglycerol that takes place in the endoplasmic reticulum. This second route may supplement this pathway. All membrane-localized enzymes are coloured dark green in the image. First, dihydroxyacetone phosphate (or glycerone phosphate) from glycolysis is used by the cytosolic enzyme glycerol-3-phosphate dehydrogenase [NAD(+)] to synthesize sn-glycerol 3-phosphate. Second, the mitochondrial outer membrane enzyme glycerol-3-phosphate acyltransferase esterifies an acyl-group to the sn-1 position of sn-glycerol 3-phosphate to form 1-acyl-sn-glycerol 3-phosphate (lysophosphatidic acid or LPA). Third, the enzyme 1-acyl-sn-glycerol-3-phosphate acyltransferase converts LPA into phosphatidic acid (PA or 1,2-diacyl-sn-glycerol 3-phosphate) by esterifying an acyl-group to the sn-2 position of the glycerol backbone. PA is then transferred to the inner mitochondrial membrane to continue cardiolipin synthesis. Fourth, magnesium-dependent phosphatidate cytidylyltransferase catalyzes the conversion of PA into CDP-diacylglycerol. Fifth, CDP-diacylglycerol--glycerol-3-phosphate 3-phosphatidyltransferase synthesizes phosphatidylglycerophosphate (PGP). Sixth, phosphatidylglycerophosphatase and protein-tyrosine phosphatase dephosphorylates PGP to form phosphatidylglycerol (PG). Last, cardiolipin synthase catalyzes the synthesis of cardiolipin by transferring a phosphatidyl group from a second CDP-diacylglycerol to PG. It requires a divalent metal cation cofactor.

## References
PMID 15057822, PMID 22673903, PMID 15489334, PMID 15632090